AGORA2 Collinsella sp MS5: Tyrosine metabolism
Organism: Collinsella sp MS5
3 reactions and 7 genes.

1. prephenate dehydrogenase (PPND), EC 1.3.1.12
   NAD+ + Prephenate → 3-(4-hydroxyphenyl)pyruvate + CO2 + NADH  (cytosol)
   Genes: BN1071_RS05075

2. Tyrosine Transaminase (TYRTA), EC 2.6.1.1, 2.6.1.5, 2.6.1.57, 2.6.1.9
   2-Oxoglutarate + L-tyrosine ⇌ 3-(4-hydroxyphenyl)pyruvate + L-glutamate  (cytosol)
   Genes: (BN1071_RS03925 or BN1071_RS06545 or BN1071_RS02830 or BN1071_RS07220 or BN1071_RS00455 or BN1071_RS01185) or BN1071_RS01185

3. PrephenateNADP+ oxidoreductase(decarboxylating) (PPND2), EC 1.3.1.13
   NADP+ + Prephenate → 3-(4-hydroxyphenyl)pyruvate + CO2 + NADPH  (cytosol)
   Genes: BN1071_RS05075

Genes: BN1071_RS05075, BN1071_RS03925, BN1071_RS06545, BN1071_RS02830, BN1071_RS07220, BN1071_RS00455, BN1071_RS01185